A KEGG organism pathway
Organism: Burkholderia thailandensis 2002721643 (Prokaryotes > Bacteria > Betaproteobacteria > Burkholderia)
Derived from the reference map by orthology, which does not show that the pathway is active here.

Reaction sequence 1
1. D-Glucose 1-phosphate => dTDP-glucose. dTTP + D-Glucose 1-phosphate <=> Diphosphate + dTDP-glucose (R02328, EC 2.7.7.24). Catalysed by glucose-1-phosphate thymidylyltransferase: rfbA (BG87_1369).
2. dTDP-glucose => dTDP-4-oxo-6-deoxy-D-glucose. dTDP-glucose <=> dTDP-4-oxo-6-deoxy-D-glucose + H2O (R06513, EC 4.2.1.46). Catalysed by dTDP-glucose 4,6-dehydratase: rfbB (BG87_1368).
3. dTDP-4-oxo-6-deoxy-D-glucose <=> dTDP-4-dehydro-beta-L-rhamnose (R06514, EC 5.1.3.13). Catalysed by dTDP-4-dehydrorhamnose 3,5-epimerase: rfbC (BG87_1370).
4. dTDP-4-dehydro-beta-L-rhamnose => dTDP-L-rhamnose. dTDP-L-rhamnose + NADP+ <=> dTDP-4-dehydro-beta-L-rhamnose + NADPH + H+ (R02777, EC 1.1.1.133). Catalysed by dTDP-4-dehydrorhamnose reductase: rfbD (BG87_1371).

Further reactions
- D-Glucose 1-phosphate <=> D-Glucose 6-phosphate (R08639, EC 5.4.2.2). Catalysed by phosphomannomutase / phosphoglucomutase: BG87_1385.
- 1D-myo-Inositol 3-phosphate => myo-Inositol. 1D-myo-Inositol 3-phosphate + H2O <=> myo-Inositol + Orthophosphate (R01187, EC 3.1.3.25). Catalysed by myo-inositol-1(or 4)-monophosphatase: BG87_1843.
- myo-Inositol => 2,4,6/3,5-Pentahydroxycyclohexanone. myo-Inositol + NAD+ <=> 2,4,6/3,5-Pentahydroxycyclohexanone + NADH + H+ (R01183, EC 1.1.1.18). Catalysed by myo-inositol 2-dehydrogenase / D-chiro-inositol 1-dehydrogenase: BG87_2534, iolG (BG87_2535).
- D-Glucose => D-Glucose 6-phosphate. ATP + D-Glucose <=> ADP + D-Glucose 6-phosphate (R00299, EC 2.7.1.2). Catalysed by glucokinase: glk (BG87_1447).

Name of this pathway: Streptomycin biosynthesis - Burkholderia thailandensis 2002721643
KEGG pathway bthl00521
Class: Metabolism > Biosynthesis of other secondary metabolites

Modules complete in this genome
- dTDP-L-Rha biosynthesis, Glc-1P => dTDP-L-Rha (M00793)
